ecoli_k12 (kshitijtandon/fisabio-gapseq-workshop): partial TCA cycle (obligate autotrophs)
Organism: an organism or community that the file does not name
27 reactions and 18 genes.

- H2O + CO2 + Phosphoenolpyruvate → Phosphate + H+ + Oxaloacetate in the cytosol. phosphate:oxaloacetate carboxy-lyase (adding phosphate;phosphoenolpyruvate-forming) (EC 4.1.1.31), encoded by NP_418391.1.
- H2O + Acetyl-CoA + Oxaloacetate → H+ + CoA + Citrate in the cytosol. acetyl-CoA:oxaloacetate C-acetyltransferase (thioester-hydrolysing) (EC 2.3.3.3, 2.3.3.16, 2.3.3.1, 4.1.3.7), encoded by NP_414867.1 or NP_415248.1.
- Citrate ⇌ Isocitrate in the cytosol. citrate hydroxymutase (EC 4.2.1.3, 4.2.1.4), encoded by (NP_414660.1 or NP_415792.1) and NP_415292.2.
- NADP + Isocitrate → CO2 + NADPH + 2-Oxoglutarate in the cytosol. Isocitrate:NADP+ oxidoreductase (decarboxylating) (EC 1.1.1.42), encoded by NP_415654.1.
- NADP + Isocitrate ⇌ H+ + NADPH + Oxalosuccinate in the cytosol. Isocitrate:NADP+ oxidoreductase (decarboxylating) (EC 1.1.1.42), encoded by NP_415654.1.
- H+ + Oxalosuccinate → CO2 + 2-Oxoglutarate in the cytosol. oxalosuccinate carboxy-lyase (2-oxoglutarate-forming) (EC 1.1.1.42), encoded by NP_415654.1.
- NADP + D-threo-Isocitric acid ⇌ H+ + NADPH + Oxalosuccinate in the cytosol. Isocitrate:NADP+ oxidoreductase (EC 1.1.1.42), encoded by NP_415654.1.
- NADP + D-erythro-Isocitric acid ⇌ H+ + NADPH + Oxalosuccinate in the cytosol. Isocitrate:NADP+ oxidoreductase (EC 1.1.1.42), encoded by NP_415654.1.
- Isocitrate ⇌ H2O + cis-Aconitate in the cytosol. isocitrate hydro-lyase (cis-aconitate-forming) (EC 4.2.1.3, 4.2.1.4), encoded by (NP_414660.1 or NP_415792.1) and NP_415292.2.
- Citrate ⇌ H2O + cis-Aconitate in the cytosol. citrate hydro-lyase (cis-aconitate-forming) (EC 4.2.1.3, 4.2.1.4), encoded by (NP_414660.1 or NP_415792.1) and NP_415292.2.
- D-threo-Isocitric acid ⇌ H2O + cis-Aconitate in the cytosol. isocitrate hydro-lyase (cis-aconitate-forming) (EC 4.2.1.3, 4.2.1.4), encoded by (NP_414660.1 or NP_415792.1) and NP_415292.2.
- D-erythro-Isocitric acid ⇌ H2O + cis-Aconitate in the cytosol. isocitrate hydro-lyase (cis-aconitate-forming) (EC 4.2.1.3, 4.2.1.4), encoded by (NP_414660.1 or NP_415792.1) and NP_415292.2.
- Citrate ⇌ D-threo-Isocitric acid in the cytosol. citrate hydroxymutase (EC 4.2.1.3, 4.2.1.4), encoded by (NP_414660.1 or NP_415792.1) and NP_415292.2.
- NADP + D-threo-Isocitric acid → CO2 + NADPH + 2-Oxoglutarate in the cytosol. Isocitrate:NADP+ oxidoreductase (decarboxylating) (EC 1.1.1.42), encoded by NP_415654.1.
- Citrate ⇌ D-erythro-Isocitric acid in the cytosol. citrate hydroxymutase (EC 4.2.1.3, 4.2.1.4), encoded by (NP_414660.1 or NP_415792.1) and NP_415292.2.
- NADP + D-erythro-Isocitric acid → CO2 + NADPH + 2-Oxoglutarate in the cytosol. Isocitrate:NADP+ oxidoreductase (decarboxylating) (EC 1.1.1.42), encoded by NP_415654.1.
- O2 + L-Malate → H2O2 + Oxaloacetate in the cytosol. (S)-Malate:oxygen oxidoreductase (EC 1.1.5.4, 1.1.3.3), encoded by NP_416714.1.
- L-Malate ⇌ H2O + Fumarate in the cytosol. (S)-malate hydro-lyase (fumarate-forming) (EC 4.2.1.2), encoded by NP_416128.1 or NP_416129.1 or NP_418546.1 or NP_418562.4.
- Fumarate + Menaquinol 8 → Succinate + Menaquinone 8 in the cytosol. fumarate reductase (EC 1.3.5.1), encoded by (NP_415251.1 or NP_415252.1 or NP_418578.1) and NP_418575.1 and NP_418576.1.
- Succinate + Ubiquinone-8 → Fumarate + Ubiquinol-8 in the cytosol. fumarate reductase complex (i.e. FRD, involved in anaerobic respiration, repressed in aerobic respiration) (EC 1.3.5.1), encoded by (NP_415251.1 or NP_415252.1 or NP_417069.1 or NP_418578.1) and NP_418575.1 and NP_418576.1.
- Fumarate + 2-Demethylmenaquinol 8 → Succinate + 2-Demethylmenaquinone 8 in the cytosol. fumarate reductase (EC 1.3.5.1), encoded by (NP_415251.1 or NP_415252.1 or NP_418578.1) and NP_418575.1 and NP_418576.1.
- Succinate + Ubiquinone-6 → Fumarate + Ubiquinol-6 in the cytosol. Succinic dehydrogenase (EC 1.3.5.1), encoded by (NP_415251.1 or NP_415252.1 or NP_417069.1 or NP_418578.1) and NP_418575.1 and NP_418576.1.
- Fumarate [cytosol] + mql7 [extracellular space] ⇌ Succinate [cytosol] + Menaquinone 7 [extracellular space]. succinate dehydrogenase (menaquinol 7:0 proton) (EC 1.3.5.1), encoded by (NP_415251.1 or NP_415252.1 or NP_418578.1) and NP_418575.1 and NP_418576.1.
- Fumarate [cytosol] + methymenaquinol 7 [extracellular space] → Succinate [cytosol] + methylmenaquinone 7 [extracellular space]. succinate dehydrogenase (methylmenaquinol 7: 0proton) (EC 1.3.5.1), encoded by (NP_415251.1 or NP_415252.1 or NP_418578.1) and NP_418575.1 and NP_418576.1.
- L-Malate + Menaquinone 8 → Oxaloacetate + Menaquinol 8 in the cytosol. Malate dehydrogenase (menaquinone 8 as acceptor) (EC 1.1.5.4, 1.1.3.3), encoded by NP_416714.1.
- L-Malate + Ubiquinone-8 → Oxaloacetate + Ubiquinol-8 in the cytosol. FAD-dependent malate dehydrogenase (EC 1.1.5.4, 1.1.3.3), encoded by NP_416714.1.
- L-Malate + Menaquinone6 → Oxaloacetate + Menaquinol6 in the cytosol. MDH4 (EC 1.1.5.4, 1.1.3.3), encoded by NP_416714.1.

Genes: NP_415654.1, NP_418391.1, NP_414867.1, NP_415248.1, NP_416714.1, NP_416128.1, NP_416129.1, NP_418546.1, NP_418562.4, NP_414660.1, NP_415792.1, NP_415292.2, NP_415251.1, NP_415252.1, NP_418578.1, NP_418575.1, NP_418576.1, NP_417069.1